AGORA2 Helicobacter pylori Hp M5: Pyruvate metabolism
Organism: Helicobacter pylori Hp M5
9 reactions and 18 genes.
Reactions are grouped by the subsystem they have in other AGORA2 strains.

- Acetyl-CoA + Carboxybiotin-carboxyl-carrier protein → Holocarboxylase (biotin covalent bound to Lys residue of apoC) + Malonyl-CoA in the cytoplasm. Acetyl-CoA:carbon-dioxide ligase (ADP-forming) (EC 6.4.1.2), encoded by AYS29_RS06130 and AYS29_RS04170.
- Acetate + ATP ⇌ Acetyl phosphate + ADP in the cytoplasm. acetate kinase (EC 2.7.2.1), encoded by AYS29_RS05900 or WP_000404801.1.
- Acetyl-CoA + phosphate ⇌ Acetyl phosphate + CoA in the cytoplasm. phosphotransacetylase (EC 2.3.1.8), encoded by AYS29_RS05905 or WP_001191509.1.
- Acyl coenzyme A + H2O ⇌ R total + CoA + 2 H+ in the cytoplasm. Acyl-CoA hydrolase, encoded by AYS29_RS05830.
- (R)-Acetoin ⇌ (S)-Acetoin in the cytoplasm. (R)-Acetoin racemase, encoded by AYS29_RS00760 or WP_000861425.1.
- NAD+ + (S)-2-Hydroxyglutarate ⇌ 2-Oxoglutarate + H+ + NADH in the cytoplasm. (S)-alpha-hydroxyglutarate dehydrogenase, encoded by AYS29_RS01540 or WP_000285087.1.
- D-Glyceraldehyde + H+ + NADH ⇌ Glycerol + NAD+ in the cytoplasm. alcohol dehydrogenase (glycerol) (EC 1.1.1.1), encoded by AYS29_RS00700 or AYS29_RS03395.
- Acetyl-CoA + CO2 + Reduced ferredoxin ⇌ CoA + Oxidized ferredoxin + H+ + Pyruvate in the cytoplasm. Pyruvate-flavodoxin oxidoreductase (EC 1.2.7.-) (EC 1.2.7.1), encoded by AYS29_RS03370 or AYS29_RS03355 or AYS29_RS03360 or AYS29_RS03365.
- 2-Oxobutanoate + H+ + Pyruvate → (S)-2-Aceto-2-hydroxybutanoate + CO2 in the cytoplasm. 2-aceto-2-hydroxybutanoate synthase (EC 2.2.1.6), encoded by WP_001232637.1.